One subsystem of 174.80 (emmamglass/PATHGENN), a genome-scale metabolic model of Leptospira borgpetersenii: 9 reactions and 11 genes.
The model file names no subsystems; reactions are grouped by the subsystem or pathway that their identifiers have in BiGG, VMH, KEGG or MetaCyc, so a group may be only a fragment of its pathway.
The model names genes by KEGG entries, such as lbj:LBJ_1668. These are probably homologs, not this organism's own genes.

1. Histidinol dehydrogenase, EC 1.1.1.23
   L-Histidinol + NAD <-> NADH + H+ + L-Histidinal  (cytosol)
   Genes: lbj:LBJ_1668

2. Histidinal dehydrogenase, EC 1.1.1.23
   L-Histidinal + H2O + NAD <-> L-Histidine + NADH + 2 H+  (cytosol)
   Genes: lbj:LBJ_1668

3. Phosphoribosyladenosine Triphosphate:Pyrophosphate Phosphoribosyltransferase, EC 2.4.2.17
   ATP + PRPP -> Phosphoribosyl-ATP + PPi + H+  (cytosol)
   Genes: lbj:LBJ_0938 or lbj:LBJ_2685

4. Phosphoribosyl-Atp Pyrophosphatase, EC 3.6.1.31
   H2O + Phosphoribosyl-ATP -> Phosphoribosyl-AMP + PPi + 2 H+  (cytosol)
   Genes: lbj:LBJ_0473

5. 1-(5-phospho-D-ribosyl)-AMP 1,6-hydrolase, EC 3.5.4.19
   H2O + Phosphoribosyl-AMP <-> phosphoribosylformiminoaicar-phosphate  (cytosol)
   Genes: lbj:LBJ_0634

6. Imidazole acetaldehyde:NAD+ oxidoreductase, EC 1.2.1.3
   Imidazole acetaldehyde + H2O + NAD <-> 4-Imidazoleacetate + NADH + 2 H+  (cytosol)
   Genes: sld:T261_0279 or lbj:LBJ_0465

7. N-Methylhistamine:Oxygen Oxidoreductase (Deaminating) (Copper-Containing), EC 1.4.3.4
   3-Methylhistamine + H2O + O2 -> Methylimidazoleacetaldehyde + NH3 + H2O2  (cytosol)
   Genes: cthe:Chro_2389

8. GLUTAMIDOTRANS-RXN, EC 2.4.2.-, 4.1.3.-, 4.3.2.10
   phosphoribulosylformimino-AICAR-phosphate + L-Glutamine -> D-erythro-imidazol-glycerol-phosphate + L-Glutamate + H+ + AICAR  (cytosol)
   Genes: lbj:LBJ_1659

9. 5-Amino-2-oxopentanoate:2-oxoglutarate aminotransferase, EC 2.6.1.9
   imidazole acetol-phosphate + L-Glutamate <-> L-histidinol-phosphate + 2-Oxoglutarate  (cytosol)
   Genes: lkm:EFP84_18040 or lbj:LBJ_2219

Subsystem: Histidine metabolism